# Biosynthesis of secondary metabolites - Minicystis rosea (part 1 of 3)
KEGG pathway mrm01110
Organism: Minicystis rosea (Prokaryotes > Bacteria > Myxococcota > Minicystis)
Derived from the reference map by orthology, which does not show that the pathway is active here.
Class: Pathway map

## Histidine biosynthesis, PRPP => histidine (module M00026, complete in this genome)
Step 1: 5-Phospho-alpha-D-ribose 1-diphosphate <=> 1-(5-Phospho-D-ribosyl)-ATP. 1-(5-Phospho-D-ribosyl)-ATP + Diphosphate <=> ATP + 5-Phospho-alpha-D-ribose 1-diphosphate (R01071, EC 2.4.2.17). Catalysed by ATP phosphoribosyltransferase: A7982_08510; ATP phosphoribosyltransferase regulatory subunit: A7982_10389.
Step 2: 1-(5-Phospho-D-ribosyl)-ATP <=> Phosphoribosyl-AMP. 1-(5-Phospho-D-ribosyl)-ATP + H2O <=> Phosphoribosyl-AMP + Diphosphate (R04035, EC 3.6.1.31). Catalysed by phosphoribosyl-AMP cyclohydrolase / phosphoribosyl-ATP pyrophosphohydrolase: A7982_11221.
Step 3: Phosphoribosyl-AMP <=> 5-(5-Phospho-D-ribosylaminoformimino)-1-(5-phosphoribosyl)-imidazole-4-carboxamide. Phosphoribosyl-AMP + H2O <=> 5-(5-Phospho-D-ribosylaminoformimino)-1-(5-phosphoribosyl)-imidazole-4-carboxamide (R04037, EC 3.5.4.19). Catalysed by phosphoribosyl-AMP cyclohydrolase / phosphoribosyl-ATP pyrophosphohydrolase: A7982_11221.
Step 4: 5-(5-Phospho-D-ribosylaminoformimino)-1-(5-phosphoribosyl)-imidazole-4-carboxamide <=> N-(5'-Phospho-D-1'-ribulosylformimino)-5-amino-1-(5''-phospho-D-ribosyl)-4-imidazolecarboxamide (R04640, EC 5.3.1.16). Catalysed by phosphoribosylformimino-5-aminoimidazole carboxamide ribotide isomerase: A7982_00650.
Step 5: N-(5'-Phospho-D-1'-ribulosylformimino)-5-amino-1-(5''-phospho-D-ribosyl)-4-imidazolecarboxamide <=> D-erythro-1-(Imidazol-4-yl)glycerol 3-phosphate. N-(5'-Phospho-D-1'-ribulosylformimino)-5-amino-1-(5''-phospho-D-ribosyl)-4-imidazolecarboxamide + L-Glutamine <=> D-erythro-1-(Imidazol-4-yl)glycerol 3-phosphate + 1-(5'-Phosphoribosyl)-5-amino-4-imidazolecarboxamide + L-Glutamate (R04558, EC 4.3.2.10). Catalysed by imidazole glycerol-phosphate synthase subunit HisF: A7982_12516; imidazole glycerol-phosphate synthase subunit HisH: A7982_00678.
Step 6: D-erythro-1-(Imidazol-4-yl)glycerol 3-phosphate <=> 3-(Imidazol-4-yl)-2-oxopropyl phosphate. D-erythro-1-(Imidazol-4-yl)glycerol 3-phosphate <=> 3-(Imidazol-4-yl)-2-oxopropyl phosphate + H2O (R03457, EC 4.2.1.19). Catalysed by imidazoleglycerol-phosphate dehydratase: A7982_00679.
Step 7: 3-(Imidazol-4-yl)-2-oxopropyl phosphate <=> L-Histidinol phosphate. L-Histidinol phosphate + 2-Oxoglutarate <=> 3-(Imidazol-4-yl)-2-oxopropyl phosphate + L-Glutamate (R03243, EC 2.6.1.9). Catalysed by histidinol-phosphate aminotransferase: A7982_04835.
Step 8: L-Histidinol phosphate <=> L-Histidinol. L-Histidinol phosphate + H2O <=> L-Histidinol + Orthophosphate (R03013, EC 3.1.3.15). Catalysed by histidinol-phosphatase: A7982_07537.
Step 9: L-Histidinol <=> L-Histidinal. L-Histidinol + NAD+ <=> L-Histidinal + NADH + H+ (R03012, EC 1.1.1.23). Catalysed by histidinol dehydrogenase: A7982_05663.
Step 10: L-Histidinal <=> L-Histidine. L-Histidinal + H2O + NAD+ <=> L-Histidine + NADH + H+ (R01163, EC 1.1.1.23). Catalysed by histidinol dehydrogenase: A7982_05663.

## Riboflavin biosynthesis, plants and bacteria, GTP => riboflavin/FMN/FAD (module M00125, complete in this genome)
Step 1: GTP <=> 2,5-Diamino-6-(5-phospho-D-ribosylamino)pyrimidin-4(3H)-one. GTP + 4 H2O <=> Formate + 2,5-Diamino-6-(5-phospho-D-ribosylamino)pyrimidin-4(3H)-one + 2 Orthophosphate (R00425, EC 3.5.4.25). Catalysed by GTP cyclohydrolase II: A7982_00608, A7982_06351; 3,4-dihydroxy 2-butanone 4-phosphate synthase / GTP cyclohydrolase II: A7982_08295.
Step 2: 2,5-Diamino-6-(5-phospho-D-ribosylamino)pyrimidin-4(3H)-one <=> 5-Amino-6-(5'-phosphoribosylamino)uracil. 2,5-Diamino-6-(5-phospho-D-ribosylamino)pyrimidin-4(3H)-one + H2O <=> 5-Amino-6-(5'-phosphoribosylamino)uracil + Ammonia (R03459, EC 3.5.4.26). Catalysed by diaminohydroxyphosphoribosylaminopyrimidine deaminase / 5-amino-6-(5-phosphoribosylamino)uracil reductase: A7982_02902, A7982_02944.
Step 3: 5-Amino-6-(5'-phosphoribosylamino)uracil <=> 5-Amino-6-(5'-phospho-D-ribitylamino)uracil. 5-Amino-6-(5'-phospho-D-ribitylamino)uracil + NADP+ <=> 5-Amino-6-(5'-phosphoribosylamino)uracil + NADPH + H+ (R03458, EC 1.1.1.193). Catalysed by diaminohydroxyphosphoribosylaminopyrimidine deaminase / 5-amino-6-(5-phosphoribosylamino)uracil reductase: A7982_02902, A7982_02944.
Step 4: 5-Amino-6-(5'-phospho-D-ribitylamino)uracil <=> 5-Amino-6-(1-D-ribitylamino)uracil. 5-Amino-6-(5'-phospho-D-ribitylamino)uracil + H2O <=> 5-Amino-6-(1-D-ribitylamino)uracil + Orthophosphate (R07280, EC 3.1.3.104). Catalysed by FMN hydrolase / 5-amino-6-(5-phospho-D-ribitylamino)uracil phosphatase: A7982_07728.
Step 5: New starting compound: D-Ribulose 5-phosphate <=> L-3,4-Dihydroxybutan-2-one 4-phosphate. D-Ribulose 5-phosphate <=> L-3,4-Dihydroxybutan-2-one 4-phosphate + Formate (R07281, EC 4.1.99.12). Catalysed by 3,4-dihydroxy 2-butanone 4-phosphate synthase / GTP cyclohydrolase II: A7982_08295.
Step 6: 5-Amino-6-(1-D-ribitylamino)uracil + L-3,4-Dihydroxybutan-2-one 4-phosphate <=> 6,7-Dimethyl-8-(D-ribityl)lumazine. 5-Amino-6-(1-D-ribitylamino)uracil + L-3,4-Dihydroxybutan-2-one 4-phosphate <=> 6,7-Dimethyl-8-(D-ribityl)lumazine + 2 H2O + Orthophosphate (R04457, EC 2.5.1.78). Catalysed by 6,7-dimethyl-8-ribityllumazine synthase: A7982_08294.
Step 7: 6,7-Dimethyl-8-(D-ribityl)lumazine <=> Riboflavin. 2 6,7-Dimethyl-8-(D-ribityl)lumazine <=> Riboflavin + 5-Amino-6-(1-D-ribitylamino)uracil (R00066, EC 2.5.1.9). Catalysed by riboflavin synthase: A7982_08296.
Step 8: Riboflavin <=> FMN. ATP + Riboflavin <=> ADP + FMN (R00549, EC 2.7.1.26). Catalysed by riboflavin kinase / FMN adenylyltransferase: A7982_11387.
Step 9: FMN <=> FAD. ATP + FMN <=> Diphosphate + FAD (R00161, EC 2.7.7.2). Catalysed by riboflavin kinase / FMN adenylyltransferase: A7982_11387.

## Shikimate pathway, phosphoenolpyruvate + erythrose-4P => chorismate (module M00022, complete in this genome)
Step 1: Phosphoenolpyruvate + D-Erythrose 4-phosphate <=> 2-Dehydro-3-deoxy-D-arabino-heptonate 7-phosphate. Phosphoenolpyruvate + D-Erythrose 4-phosphate + H2O <=> 2-Dehydro-3-deoxy-D-arabino-heptonate 7-phosphate + Orthophosphate (R01826, EC 2.5.1.54). Catalysed by 3-deoxy-7-phosphoheptulonate synthase: A7982_07442; 3-deoxy-7-phosphoheptulonate synthase: A7982_09434.
Step 2: 2-Dehydro-3-deoxy-D-arabino-heptonate 7-phosphate <=> 3-Dehydroquinate. 2-Dehydro-3-deoxy-D-arabino-heptonate 7-phosphate <=> 3-Dehydroquinate + Orthophosphate (R03083, EC 4.2.3.4). Catalysed by shikimate kinase / 3-dehydroquinate synthase: A7982_09234.
Step 3: 3-Dehydroquinate <=> 3-Dehydroshikimate. 3-Dehydroquinate <=> 3-Dehydroshikimate + H2O (R03084, EC 4.2.1.10). Catalysed by 3-dehydroquinate dehydratase II: A7982_01781.
Step 4: 3-Dehydroshikimate <=> Shikimate. Shikimate + NADP+ <=> 3-Dehydroshikimate + NADPH + H+ (R02413, EC 1.1.1.25). Catalysed by shikimate dehydrogenase: A7982_00288.
Step 5: Shikimate <=> Shikimate 3-phosphate. ATP + Shikimate <=> ADP + Shikimate 3-phosphate (R02412, EC 2.7.1.71). Catalysed by shikimate kinase / 3-dehydroquinate synthase: A7982_09234.
Step 6: Shikimate 3-phosphate <=> 5-O-(1-Carboxyvinyl)-3-phosphoshikimate. Phosphoenolpyruvate + Shikimate 3-phosphate <=> Orthophosphate + 5-O-(1-Carboxyvinyl)-3-phosphoshikimate (R03460, EC 2.5.1.19). Catalysed by 3-phosphoshikimate 1-carboxyvinyltransferase: A7982_12695.
Step 7: 5-O-(1-Carboxyvinyl)-3-phosphoshikimate <=> Chorismate. 5-O-(1-Carboxyvinyl)-3-phosphoshikimate <=> Chorismate + Orthophosphate (R01714, EC 4.2.3.5). Catalysed by chorismate synthase: A7982_09233.

## Tryptophan biosynthesis, chorismate => tryptophan (module M00023, complete in this genome)
Step 1: Chorismate <=> Anthranilate. Chorismate + Ammonia <=> Anthranilate + Pyruvate + H2O (R00985, EC 4.1.3.27). Catalysed by anthranilate synthase component I: A7982_09605; anthranilate synthase component II: A7982_05228. Alternatively: Chorismate + L-Glutamine <=> Anthranilate + Pyruvate + L-Glutamate (R00986, EC 4.1.3.27). Catalysed by anthranilate synthase component I: A7982_09605; anthranilate synthase component II: A7982_05228.
Step 2: Anthranilate <=> N-(5-Phospho-D-ribosyl)anthranilate. N-(5-Phospho-D-ribosyl)anthranilate + Diphosphate <=> Anthranilate + 5-Phospho-alpha-D-ribose 1-diphosphate (R01073, EC 2.4.2.18). Catalysed by anthranilate phosphoribosyltransferase: A7982_05227.
Step 3: N-(5-Phospho-D-ribosyl)anthranilate <=> 1-(2-Carboxyphenylamino)-1-deoxy-D-ribulose 5-phosphate (R03509, EC 5.3.1.24). Catalysed by phosphoribosylanthranilate isomerase: A7982_02630, A7982_12732.
Step 4: 1-(2-Carboxyphenylamino)-1-deoxy-D-ribulose 5-phosphate <=> Indoleglycerol phosphate. 1-(2-Carboxyphenylamino)-1-deoxy-D-ribulose 5-phosphate <=> Indoleglycerol phosphate + CO2 + H2O (R03508, EC 4.1.1.48). Catalysed by indole-3-glycerol phosphate synthase: A7982_05226.
Step 5: Indoleglycerol phosphate <=> L-Tryptophan. L-Serine + Indoleglycerol phosphate <=> L-Tryptophan + D-Glyceraldehyde 3-phosphate + H2O (R02722, EC 4.2.1.20). Catalysed by tryptophan synthase alpha chain: A7982_12982; tryptophan synthase beta chain: A7982_12983.

## Glyoxylate cycle (module M00012, complete in this genome)
Step 1: Acetyl-CoA + Oxaloacetate <=> Citrate. Citrate + CoA <=> Acetyl-CoA + H2O + Oxaloacetate (R00351, EC 2.3.3.1). Catalysed by citrate synthase: A7982_08974, A7982_12709, A7982_12710.
Step 2: Citrate <=> cis-Aconitate. Citrate <=> cis-Aconitate + H2O (R01325, EC 4.2.1.3). Catalysed by aconitate hydratase: A7982_01779, A7982_09209.
Step 3: cis-Aconitate <=> Isocitrate. Isocitrate <=> cis-Aconitate + H2O (R01900, EC 4.2.1.3). Catalysed by aconitate hydratase: A7982_01779, A7982_09209.
Step 4: Isocitrate <=> Glyoxylate. Isocitrate <=> Succinate + Glyoxylate (R00479, EC 4.1.3.1). Catalysed by isocitrate/methylisocitrate lyase: A7982_10634.
Step 5: Acetyl-CoA + Glyoxylate <=> (S)-Malate. (S)-Malate + CoA <=> Acetyl-CoA + H2O + Glyoxylate (R00472, EC 2.3.3.9). Catalysed by malate synthase: A7982_10633.
Step 6: (S)-Malate <=> Oxaloacetate. (S)-Malate + NAD+ <=> Oxaloacetate + NADH + H+ (R00342, EC 1.1.1.37). Catalysed by malate dehydrogenase: A7982_11513.

## Threonine biosynthesis, aspartate => homoserine => threonine (module M00018, complete in this genome)
Step 1: L-Aspartate <=> 4-Phospho-L-aspartate. ATP + L-Aspartate <=> ADP + 4-Phospho-L-aspartate (R00480, EC 2.7.2.4). Catalysed by aspartate kinase: A7982_05940, A7982_10892, A7982_11740.
Step 2: 4-Phospho-L-aspartate <=> L-Aspartate 4-semialdehyde. L-Aspartate 4-semialdehyde + Orthophosphate + NADP+ <=> 4-Phospho-L-aspartate + NADPH + H+ (R02291, EC 1.2.1.11). Catalysed by aspartate-semialdehyde dehydrogenase: A7982_03170.
Step 3: L-Aspartate 4-semialdehyde <=> L-Homoserine. L-Homoserine + NAD+ <=> L-Aspartate 4-semialdehyde + NADH + H+ (R01773, EC 1.1.1.3). Catalysed by homoserine dehydrogenase: A7982_06651. Alternatively: L-Homoserine + NADP+ <=> L-Aspartate 4-semialdehyde + NADPH + H+ (R01775, EC 1.1.1.3). Catalysed by homoserine dehydrogenase: A7982_06651.
Step 4: L-Homoserine <=> O-Phospho-L-homoserine. ATP + L-Homoserine <=> ADP + O-Phospho-L-homoserine (R01771, EC 2.7.1.39). Catalysed by homoserine kinase type II: A7982_10688.
Step 5: O-Phospho-L-homoserine <=> L-Threonine. O-Phospho-L-homoserine + H2O <=> L-Threonine + Orthophosphate (R01466, EC 4.2.3.1). Catalysed by threonine synthase: A7982_09946.

## Lycopene biosynthesis, geranylgeranyl-PP => lycopene (module M00097, complete in this genome)
Step 1: Geranylgeranyl diphosphate <=> Prephytoene diphosphate. 2 Geranylgeranyl diphosphate <=> Diphosphate + Prephytoene diphosphate (R02065, EC 2.5.1.32). Catalysed by 15-cis-phytoene synthase: A7982_08938.
Step 2: Prephytoene diphosphate <=> 15-cis-Phytoene. Prephytoene diphosphate <=> Diphosphate + 15-cis-Phytoene (R04218, EC 2.5.1.32). Catalysed by 15-cis-phytoene synthase: A7982_08938.
Step 3: 15-cis-Phytoene <=> 15,9'-dicis-Phytofluene. Reaction R09653. No gene is listed for this step.
Step 4: 15,9'-dicis-Phytofluene <=> 9,15,9'-tricis-zeta-Carotene. Reaction R09654. No gene is listed for this step.
Step 5: 9,15,9'-tricis-zeta-Carotene <=> 9,9'-dicis-zeta-Carotene. Reaction R09655. No gene is listed for this step.
Step 6: 9,9'-dicis-zeta-Carotene <=> 7,9,9'-tricis-Neurosporene. Reaction R09656. No gene is listed for this step.
Step 7: 7,9,9'-tricis-Neurosporene <=> 7,9,7',9'-tetracis-Lycopene. Reaction R09658. No gene is listed for this step.
Step 8: 7,9,7',9'-tetracis-Lycopene <=> Lycopene. Reaction R07512. No gene is listed for this step.
Step 9: From the product of step 2: 15-cis-Phytoene <=> all-trans-Phytofluene. 15-cis-Phytoene + Acceptor <=> all-trans-Phytofluene + Reduced acceptor (R09692, EC 1.3.99.28, 1.3.99.29, 1.3.99.31). Catalysed by phytoene desaturase: A7982_08939.
Step 10: all-trans-Phytofluene <=> all-trans-zeta-Carotene. all-trans-Phytofluene + Acceptor <=> all-trans-zeta-Carotene + Reduced acceptor (R04787, EC 1.3.99.28, 1.3.99.29, 1.3.99.31). Catalysed by phytoene desaturase: A7982_08939.
Step 11: all-trans-zeta-Carotene <=> all-trans-Neurosporene. all-trans-zeta-Carotene + Reduced acceptor + Oxygen <=> all-trans-Neurosporene + 2 H2O + Acceptor (R04798, EC 1.3.99.26, 1.3.99.28, 1.3.99.31). Catalysed by phytoene desaturase: A7982_08939.
Step 12: all-trans-Neurosporene <=> Lycopene. all-trans-Neurosporene + Reduced acceptor + Oxygen <=> Lycopene + Acceptor + 2 H2O (R04800, EC 1.3.99.26, 1.3.99.31). Catalysed by phytoene desaturase: A7982_08939.

## C10-C20 isoprenoid biosynthesis, bacteria (module M00364, complete in this genome)
Step 1: Dimethylallyl diphosphate + Isopentenyl diphosphate <=> Geranyl diphosphate. Dimethylallyl diphosphate + Isopentenyl diphosphate <=> Diphosphate + Geranyl diphosphate (R01658, EC 2.5.1.1). Catalysed by geranylgeranyl diphosphate synthase, type I: A7982_03098, A7982_08310; geranylgeranyl diphosphate synthase, type II: A7982_06488, A7982_08934.
Step 2: Geranyl diphosphate + Isopentenyl diphosphate <=> trans,trans-Farnesyl diphosphate. Geranyl diphosphate + Isopentenyl diphosphate <=> Diphosphate + trans,trans-Farnesyl diphosphate (R02003, EC 2.5.1.10). Catalysed by geranylgeranyl diphosphate synthase, type I: A7982_03098, A7982_08310; geranylgeranyl diphosphate synthase, type II: A7982_06488, A7982_08934.
Step 3: trans,trans-Farnesyl diphosphate + Isopentenyl diphosphate <=> Geranylgeranyl diphosphate. trans,trans-Farnesyl diphosphate + Isopentenyl diphosphate <=> Diphosphate + Geranylgeranyl diphosphate (R02061, EC 2.5.1.29). Catalysed by geranylgeranyl diphosphate synthase, type I: A7982_03098, A7982_08310; geranylgeranyl diphosphate synthase, type II: A7982_06488, A7982_08934.

## Cysteine biosynthesis, serine => cysteine (module M00021, complete in this genome)
Step 1: L-Serine <=> O-Acetyl-L-serine. L-Serine + Acetyl-CoA <=> O-Acetyl-L-serine + CoA (R00586, EC 2.3.1.30). Catalysed by serine O-acetyltransferase: A7982_00174, A7982_06544, A7982_07760.
Step 2: O-Acetyl-L-serine + Hydrogen sulfide <=> L-Cysteine. O-Acetyl-L-serine + Hydrogen sulfide <=> L-Cysteine + Acetate (R00897, EC 2.5.1.47). Catalysed by cysteine synthase: A7982_00419, A7982_06545, A7982_06716, A7982_08550.

## Heme biosynthesis, plants and bacteria, glutamate => heme (module M00121, partly present)
Step 1: L-Glutamate <=> L-Glutamyl-tRNA(Glu). tRNA(Glu) + L-Glutamate + ATP <=> L-Glutamyl-tRNA(Glu) + Diphosphate + AMP (R05578, EC 6.1.1.17). Catalysed by glutamyl-tRNA synthetase: A7982_05441, A7982_13093.
Step 2: L-Glutamyl-tRNA(Glu) <=> (S)-4-Amino-5-oxopentanoate. L-Glutamyl-tRNA(Glu) + NADPH + H+ <=> (S)-4-Amino-5-oxopentanoate + tRNA(Glu) + NADP+ (R04109, EC 1.2.1.70). Catalysed by glutamyl-tRNA reductase: A7982_10692.
Step 3: (S)-4-Amino-5-oxopentanoate <=> 5-Aminolevulinate. 5-Aminolevulinate <=> (S)-4-Amino-5-oxopentanoate (R02272, EC 5.4.3.8). Catalysed by glutamate-1-semialdehyde 2,1-aminomutase: A7982_08418, A7982_09715.
Step 4: 5-Aminolevulinate <=> Porphobilinogen. 2 5-Aminolevulinate <=> Porphobilinogen + 2 H2O (R00036, EC 4.2.1.24). Catalysed by porphobilinogen synthase: A7982_08237.
Step 5: Porphobilinogen <=> Hydroxymethylbilane. 4 Porphobilinogen + H2O <=> Hydroxymethylbilane + 4 Ammonia (R00084, EC 2.5.1.61). Catalysed by hydroxymethylbilane synthase: A7982_10739.
Step 6: Hydroxymethylbilane <=> Uroporphyrinogen III. Hydroxymethylbilane <=> Uroporphyrinogen III + H2O (R03165, EC 4.2.1.75). Catalysed by uroporphyrinogen-III synthase: A7982_07805; uroporphyrinogen III methyltransferase / synthase: A7982_07742.
Step 7: Uroporphyrinogen III <=> Coproporphyrinogen III. Uroporphyrinogen III <=> Coproporphyrinogen III + 4 CO2 (R03197, EC 4.1.1.37). Catalysed by uroporphyrinogen decarboxylase: A7982_09142.
Step 8: Coproporphyrinogen III <=> Protoporphyrinogen IX. Reaction R03220 or R06895. No gene is listed for this step.
Step 9: Protoporphyrinogen IX => Protoporphyrin. Protoporphyrinogen IX + 3 Oxygen <=> Protoporphyrin + 3 Hydrogen peroxide (R03222, EC 1.3.3.4). Catalysed by protoporphyrinogen/coproporphyrinogen III oxidase: A7982_06405. Alternatively: Protoporphyrinogen IX + 3 Acceptor <=> Protoporphyrin + 3 Reduced acceptor (R12605, EC 1.3.99.-). Catalysed by protoporphyrinogen IX oxidase: A7982_04965, A7982_11154.
Step 10: Protoporphyrin <=> Heme. Protoporphyrin + Fe2+ <=> Heme + 2 H+ (R00310, EC 4.98.1.1). Catalysed by protoporphyrin/coproporphyrin ferrochelatase: A7982_00340.

## Lysine biosynthesis, DAP aminotransferase pathway, aspartate => lysine (module M00527, partly present)
Step 1: L-Aspartate <=> 4-Phospho-L-aspartate. Reaction R00480 (A7982_05940, A7982_10892, A7982_11740), as in step 1 of module M00018.
Step 2: 4-Phospho-L-aspartate <=> L-Aspartate 4-semialdehyde. Reaction R02291 (A7982_03170), as in step 2 of module M00018.
Step 3: L-Aspartate 4-semialdehyde <=> (2S,4S)-4-Hydroxy-2,3,4,5-tetrahydrodipicolinate. L-Aspartate 4-semialdehyde + Pyruvate <=> (2S,4S)-4-Hydroxy-2,3,4,5-tetrahydrodipicolinate + H2O (R10147, EC 4.3.3.7). Catalysed by 4-hydroxy-tetrahydrodipicolinate synthase: A7982_10006.
Step 4: (2S,4S)-4-Hydroxy-2,3,4,5-tetrahydrodipicolinate <=> 2,3,4,5-Tetrahydrodipicolinate. 2,3,4,5-Tetrahydrodipicolinate + NAD+ + H2O <=> (2S,4S)-4-Hydroxy-2,3,4,5-tetrahydrodipicolinate + NADH + H+ (R04198, EC 1.17.1.8). Catalysed by 4-hydroxy-tetrahydrodipicolinate reductase: A7982_10005, A7982_12381. Alternatively: 2,3,4,5-Tetrahydrodipicolinate + NADP+ + H2O <=> (2S,4S)-4-Hydroxy-2,3,4,5-tetrahydrodipicolinate + NADPH + H+ (R04199, EC 1.17.1.8). Catalysed by 4-hydroxy-tetrahydrodipicolinate reductase: A7982_10005, A7982_12381.
Step 5: 2,3,4,5-Tetrahydrodipicolinate <=> LL-2,6-Diaminoheptanedioate. Reaction R07613. No gene is listed for this step.
Step 6: LL-2,6-Diaminoheptanedioate <=> meso-2,6-Diaminoheptanedioate (R02735, EC 5.1.1.7). Catalysed by diaminopimelate epimerase: A7982_09231.
Step 7: meso-2,6-Diaminoheptanedioate <=> L-Lysine. meso-2,6-Diaminoheptanedioate <=> L-Lysine + CO2 (R00451, EC 4.1.1.20). Catalysed by diaminopimelate decarboxylase: A7982_07107, A7982_08046, A7982_13543.

## Menaquinone biosynthesis, chorismate (+ polyprenyl-PP) => menaquinol (module M00116, partly present)
Step 1: Chorismate <=> Isochorismate (R01717, EC 5.4.4.2). Catalysed by menaquinone-specific isochorismate synthase: A7982_03742.
Step 2: Isochorismate <=> 2-Succinyl-5-enolpyruvyl-6-hydroxy-3-cyclohexene-1-carboxylate. Isochorismate + 2-Oxoglutarate <=> 2-Succinyl-5-enolpyruvyl-6-hydroxy-3-cyclohexene-1-carboxylate + CO2 (R08165, EC 2.2.1.9). Catalysed by 2-succinyl-5-enolpyruvyl-6-hydroxy-3-cyclohexene-1-carboxylate synthase: A7982_03741.
Step 3: 2-Succinyl-5-enolpyruvyl-6-hydroxy-3-cyclohexene-1-carboxylate <=> (1R,6R)-6-Hydroxy-2-succinylcyclohexa-2,4-diene-1-carboxylate. Reaction R08166. No gene is listed for this step.
Step 4: (1R,6R)-6-Hydroxy-2-succinylcyclohexa-2,4-diene-1-carboxylate <=> 2-Succinylbenzoate. Reaction R04031. No gene is listed for this step.
Step 5: 2-Succinylbenzoate <=> 2-Succinylbenzoyl-CoA. ATP + 2-Succinylbenzoate + CoA <=> AMP + Diphosphate + 2-Succinylbenzoyl-CoA (R04030, EC 6.2.1.26). Catalysed by o-succinylbenzoate---CoA ligase: A7982_03737.
Step 6: 2-Succinylbenzoyl-CoA <=> 1,4-Dihydroxy-2-naphthoyl-CoA. 2-Succinylbenzoyl-CoA <=> 1,4-Dihydroxy-2-naphthoyl-CoA + H2O (R07263, EC 4.1.3.36). Catalysed by naphthoate synthase: A7982_02159.
Step 7: 1,4-Dihydroxy-2-naphthoyl-CoA <=> 1,4-Dihydroxy-2-naphthoate. 1,4-Dihydroxy-2-naphthoyl-CoA + H2O <=> 1,4-Dihydroxy-2-naphthoate + CoA (R07262, EC 3.1.2.28). Catalysed by 1,4-dihydroxy-2-naphthoyl-CoA hydrolase: A7982_03736; 1,4-dihydroxy-2-naphthoyl-CoA hydrolase: A7982_05999.
Step 8: 1,4-Dihydroxy-2-naphthoate + all-trans-Polyprenyl diphosphate <=> Demethylmenaquinol. all-trans-Polyprenyl diphosphate + 1,4-Dihydroxy-2-naphthoate <=> Demethylmenaquinol + Diphosphate + CO2 (R10757, EC 2.5.1.74). Catalysed by 1,4-dihydroxy-2-naphthoate polyprenyltransferase: A7982_03740, A7982_06636.
Step 9: Demethylmenaquinol <=> Menaquinol. Demethylmenaquinol + S-Adenosyl-L-methionine <=> Menaquinol + S-Adenosyl-L-homocysteine (R09736, EC 2.1.1.163). Catalysed by demethylmenaquinone methyltransferase / 2-methoxy-6-polyprenyl-1,4-benzoquinol methylase: A7982_03743.

## Siroheme biosynthesis, glutamyl-tRNA => siroheme (module M00846, partly present)
Step 1: L-Glutamyl-tRNA(Glu) <=> (S)-4-Amino-5-oxopentanoate. Reaction R04109 (A7982_10692), as in step 2 of module M00121.
Step 2: (S)-4-Amino-5-oxopentanoate <=> 5-Aminolevulinate. Reaction R02272 (A7982_08418, A7982_09715), as in step 3 of module M00121.
Step 3: 5-Aminolevulinate <=> Porphobilinogen. Reaction R00036 (A7982_08237), as in step 4 of module M00121.
Step 4: Porphobilinogen <=> Hydroxymethylbilane. Reaction R00084 (A7982_10739), as in step 5 of module M00121.
Step 5: Hydroxymethylbilane <=> Uroporphyrinogen III. Reaction R03165 (A7982_07805, A7982_07742), as in step 6 of module M00121.
Step 6: Uroporphyrinogen III <=> Precorrin 2. 2 S-Adenosyl-L-methionine + Uroporphyrinogen III <=> 2 S-Adenosyl-L-homocysteine + Precorrin 2 (R03194, EC 2.1.1.107). Catalysed by uroporphyrinogen III methyltransferase / synthase: A7982_07742.
Step 7: Precorrin 2 <=> Sirohydrochlorin. Precorrin 2 + NAD+ <=> Sirohydrochlorin + NADH + H+ (R03947, EC 1.3.1.76). Catalysed by precorrin-2 dehydrogenase: A7982_11218.
Step 8: Sirohydrochlorin <=> Siroheme. Reaction R02864. No gene is listed for this step.

## C5 isoprenoid biosynthesis, mevalonate pathway (module M00095, partly present)
Step 1: Acetyl-CoA <=> Acetoacetyl-CoA. 2 Acetyl-CoA <=> CoA + Acetoacetyl-CoA (R00238, EC 2.3.1.16, 2.3.1.9). Catalysed by acetyl-CoA C-acetyltransferase: A7982_03092, A7982_03261, A7982_09880, A7982_10640, A7982_12235, A7982_12281; acetyl-CoA acyltransferase: A7982_10149, A7982_10506.
Step 2: Acetoacetyl-CoA + Acetyl-CoA <=> (S)-3-Hydroxy-3-methylglutaryl-CoA. (S)-3-Hydroxy-3-methylglutaryl-CoA + CoA <=> Acetyl-CoA + H2O + Acetoacetyl-CoA (R01978, EC 2.3.3.10). Catalysed by hydroxymethylglutaryl-CoA synthase: A7982_08232.
Step 3: (S)-3-Hydroxy-3-methylglutaryl-CoA <=> (R)-Mevalonate. Reaction R02082. No gene is listed for this step.
Step 4: (R)-Mevalonate <=> (R)-5-Phosphomevalonate. ATP + (R)-Mevalonate <=> ADP + (R)-5-Phosphomevalonate (R02245, EC 2.7.1.36). Catalysed by mevalonate kinase: A7982_03099.
Step 5: (R)-5-Phosphomevalonate <=> (R)-5-Diphosphomevalonate. ATP + (R)-5-Phosphomevalonate <=> ADP + (R)-5-Diphosphomevalonate (R03245, EC 2.7.4.2). Catalysed by phosphomevalonate kinase: A7982_03101.
Step 6: (R)-5-Diphosphomevalonate <=> Isopentenyl diphosphate. ATP + (R)-5-Diphosphomevalonate <=> ADP + Orthophosphate + Isopentenyl diphosphate + CO2 (R01121, EC 4.1.1.33). Catalysed by diphosphomevalonate decarboxylase: A7982_03100.
Step 7: Isopentenyl diphosphate <=> Dimethylallyl diphosphate (R01123, EC 5.3.3.2). Catalysed by isopentenyl-diphosphate Delta-isomerase: A7982_12729.

## Trehalose biosynthesis, D-glucose-1P => trehalose (module M00565, partly present)
Step 1: D-Glucose 1-phosphate <=> ADP-glucose. ATP + D-Glucose 1-phosphate <=> Diphosphate + ADP-glucose (R00948, EC 2.7.7.27). Catalysed by glucose-1-phosphate adenylyltransferase: A7982_11290.
Step 2: ADP-glucose <=> Amylose. ADP-glucose + Amylose <=> ADP + Amylose (R02421, EC 2.4.1.21). Catalysed by starch synthase: A7982_03046, A7982_03371, A7982_06576.
Step 3: Amylose <=> Starch (R02110, EC 2.4.1.18). Catalysed by 1,4-alpha-glucan branching enzyme: A7982_13559; 1,4-alpha-glucan branching enzyme: A7982_10737.
Step 4: Starch <=> Maltodextrin. Starch + n H2O <=> (n+1) Maltodextrin (R11261, EC 3.2.1.68). Catalysed by isoamylase: A7982_03149.
Step 5: Maltodextrin <=> 1-alpha-D-[(1->4)-alpha-D-Glucosyl](n-1)-alpha-D-glucopyranoside. Reaction R01824. No gene is listed for this step.
Step 6: 1-alpha-D-[(1->4)-alpha-D-Glucosyl](n-1)-alpha-D-glucopyranoside <=> alpha,alpha-Trehalose. 1-alpha-D-[(1->4)-alpha-D-Glucosyl](n-1)-alpha-D-glucopyranoside + H2O <=> alpha,alpha-Trehalose + Maltodextrin (R11256, EC 3.2.1.141). Catalysed by maltooligosyltrehalose trehalohydrolase: A7982_00844.

## Ornithine-ammonia cycle (module M00978, partly present)
Step 1: Ammonia <=> L-Glutamine. ATP + L-Glutamate + Ammonia <=> ADP + Orthophosphate + L-Glutamine (R00253, EC 6.3.1.2). Catalysed by glutamine synthetase: A7982_10214.
Step 2: L-Glutamine <=> Carbamoyl phosphate. 2 ATP + L-Glutamine + HCO3- + H2O <=> 2 ADP + Orthophosphate + L-Glutamate + Carbamoyl phosphate (R00575, EC 6.3.5.5). Catalysed by carbamoyl-phosphate synthase large subunit: A7982_11442; carbamoyl-phosphate synthase small subunit: A7982_11441.
Step 3: Carbamoyl phosphate <=> L-Citrulline. Reaction R01398. No gene is listed for this step.
Step 4: L-Citrulline <=> N-(L-Arginino)succinate. ATP + L-Citrulline + L-Aspartate <=> AMP + Diphosphate + N-(L-Arginino)succinate (R01954, EC 6.3.4.5). Catalysed by argininosuccinate synthase: A7982_00312.
Step 5: N-(L-Arginino)succinate <=> L-Arginine. N-(L-Arginino)succinate <=> Fumarate + L-Arginine (R01086, EC 4.3.2.1). Catalysed by argininosuccinate lyase: A7982_00316.
Step 6: L-Arginine <=> CO2 + Ammonia. L-Arginine + 2 H2O <=> L-Ornithine + CO2 + 2 Ammonia (R13308, EC 3.5.3.27). Catalysed by arginine dihydrolase: A7982_03651.

## Pantothenate biosynthesis, valine/L-aspartate => pantothenate (module M00119, partly present)
Step 1: L-Valine <=> 3-Methyl-2-oxobutanoic acid. L-Valine + 2-Oxoglutarate <=> 3-Methyl-2-oxobutanoic acid + L-Glutamate (R01214, EC 2.6.1.42). Catalysed by branched-chain amino acid aminotransferase: A7982_07821, A7982_10858.
Step 2: 3-Methyl-2-oxobutanoic acid <=> 2-Dehydropantoate. 5,10-Methylenetetrahydrofolate + 3-Methyl-2-oxobutanoic acid + H2O <=> Tetrahydrofolate + 2-Dehydropantoate (R01226, EC 2.1.2.11). Catalysed by 3-methyl-2-oxobutanoate hydroxymethyltransferase: A7982_11171.
Step 3: 2-Dehydropantoate <=> (R)-Pantoate. (R)-Pantoate + NADP+ <=> 2-Dehydropantoate + NADPH + H+ (R02472, EC 1.1.1.169). Catalysed by 2-dehydropantoate 2-reductase: A7982_00089, A7982_01175, A7982_08231, A7982_08855, A7982_08953.
Step 4: New starting compound: L-Aspartate <=> beta-Alanine. Reaction R00489. No gene is listed for this step.
Step 5: (R)-Pantoate + beta-Alanine <=> Pantothenate. ATP + (R)-Pantoate + beta-Alanine <=> AMP + Diphosphate + Pantothenate (R02473, EC 6.3.2.1). Catalysed by pantoate--beta-alanine ligase: A7982_07063.

## Leucine biosynthesis, 2-oxoisovalerate => 2-oxoisocaproate (module M00432, partly present)
Step 1: 3-Methyl-2-oxobutanoic acid + Acetyl-CoA <=> alpha-Isopropylmalate. alpha-Isopropylmalate + CoA <=> Acetyl-CoA + 3-Methyl-2-oxobutanoic acid + H2O (R01213, EC 2.3.3.13). Catalysed by 2-isopropylmalate synthase: A7982_10024.
Step 2: alpha-Isopropylmalate <=> (2R,3S)-3-Isopropylmalate. alpha-Isopropylmalate <=> 2-Isopropylmaleate + H2O (R03968, EC 4.2.1.33). Catalysed by 3-isopropylmalate/(R)-2-methylmalate dehydratase large subunit: A7982_09559. Then: (2R,3S)-3-Isopropylmalate <=> 2-Isopropylmaleate + H2O (R04001, EC 4.2.1.33). Catalysed by 3-isopropylmalate/(R)-2-methylmalate dehydratase large subunit: A7982_09559.
Step 3: (2R,3S)-3-Isopropylmalate => 4-Methyl-2-oxopentanoate. (2R,3S)-3-Isopropylmalate + NAD+ <=> (2S)-2-Isopropyl-3-oxosuccinate + NADH + H+ (R04426, EC 1.1.1.85). Catalysed by 3-isopropylmalate dehydrogenase: A7982_09221. Then: 4-Methyl-2-oxopentanoate + CO2 <=> (2S)-2-Isopropyl-3-oxosuccinate (R01652). Non-enzymatic.

## Spirilloxanthin biosynthesis, bacteria, lycopene => spirilloxanthin (module M01039, partly present)
Step 1: Lycopene <=> 1-Hydroxy-1,2-dihydrolycopene. Lycopene + H2O <=> 1-Hydroxy-1,2-dihydrolycopene (R07519, EC 4.2.1.131). Catalysed by carotenoid 1,2-hydratase: A7982_08936.
Step 2: 1-Hydroxy-1,2-dihydrolycopene <=> 3,4-Dehydrorhodopin. 1-Hydroxy-1,2-dihydrolycopene + Acceptor <=> 3,4-Dehydrorhodopin + Reduced acceptor (R07520, EC 1.3.99.27). Catalysed by 1-hydroxycarotenoid 3,4-desaturase: A7982_08935.
Step 3: 3,4-Dehydrorhodopin <=> Anhydrorhodovibrin. Reaction R07521. No gene is listed for this step.
Step 4: Anhydrorhodovibrin <=> Rhodovibrin. Anhydrorhodovibrin + H2O <=> Rhodovibrin (R07522, EC 4.2.1.131). Catalysed by carotenoid 1,2-hydratase: A7982_08936.
